A KEGG organism pathway
Organism: Methanosarcina barkeri 3 (Prokaryotes > Archaea > Methanobacteriota > Methanosarcina)
Derived from the reference map by orthology, which does not show that the pathway is active here.

[Reaction sequence 1]
1) D-Fructose 6-phosphate => D-Glucosamine 6-phosphate. L-Glutamine + D-Fructose 6-phosphate <=> L-Glutamate + D-Glucosamine 6-phosphate (R00768, EC 2.6.1.16). Catalysed by glutamine---fructose-6-phosphate transaminase (isomerizing): MSBR3_2498.
2) D-Glucosamine 6-phosphate <=> alpha-D-Glucosamine 1-phosphate. alpha-D-Glucosamine 1-phosphate <=> D-Glucosamine 6-phosphate (R02060, EC 5.4.2.10). Catalysed by phosphoglucosamine mutase: MSBR3_2499.
3) alpha-D-Glucosamine 1-phosphate => N-Acetyl-alpha-D-glucosamine 1-phosphate. Acetyl-CoA + alpha-D-Glucosamine 1-phosphate <=> CoA + N-Acetyl-alpha-D-glucosamine 1-phosphate (R05332, EC 2.3.1.157). Catalysed by UDP-N-acetylglucosamine diphosphorylase / glucose-1-phosphate thymidylyltransferase / UDP-N-acetylgalactosamine diphosphorylase / glucosamine-1-phosphate N-acetyltransferase / galactosamine-1-phosphate N-acetyltransferase: MSBR3_2500.
4) N-Acetyl-alpha-D-glucosamine 1-phosphate => UDP-N-acetyl-alpha-D-glucosamine. UTP + N-Acetyl-alpha-D-glucosamine 1-phosphate <=> Diphosphate + UDP-N-acetyl-alpha-D-glucosamine (R00416, EC 2.7.7.23). Catalysed by UDP-N-acetylglucosamine diphosphorylase / glucose-1-phosphate thymidylyltransferase / UDP-N-acetylgalactosamine diphosphorylase / glucosamine-1-phosphate N-acetyltransferase / galactosamine-1-phosphate N-acetyltransferase: MSBR3_2500.

[Reaction sequence 2]
1) D-Fructose 6-phosphate <=> D-Mannose 6-phosphate. D-Mannose 6-phosphate <=> D-Fructose 6-phosphate (R00772, EC 5.3.1.8). Catalysed by mannose-1-phosphate guanylyltransferase / mannose-6-phosphate isomerase: MSBR3_2743.
2) D-Mannose 6-phosphate <=> D-Mannose 1-phosphate (R01818, EC 5.4.2.8). Catalysed by phosphomannomutase / phosphoglucomutase: MSBR3_2120.
3) D-Mannose 1-phosphate <=> GDP-mannose. GTP + D-Mannose 1-phosphate <=> Diphosphate + GDP-mannose (R00885, EC 2.7.7.13). Catalysed by mannose-1-phosphate guanylyltransferase: MSBR3_1656; mannose-1-phosphate guanylyltransferase / mannose-6-phosphate isomerase: MSBR3_2743.
4) GDP-mannose => GDP-4-dehydro-6-deoxy-D-mannose. GDP-mannose <=> GDP-4-dehydro-6-deoxy-D-mannose + H2O (R00888, EC 4.2.1.47). Catalysed by GDPmannose 4,6-dehydratase: MSBR3_2745.
5) GDP-4-dehydro-6-deoxy-D-mannose => GDP-4-amino-4,6-dideoxy-alpha-D-mannose. GDP-4-amino-4,6-dideoxy-alpha-D-mannose + 2-Oxoglutarate <=> GDP-4-dehydro-6-deoxy-D-mannose + L-Glutamate (R10460, EC 2.6.1.102). Catalysed by perosamine synthetase: MSBR3_1612.

[Reaction sequence 3]
1) D-Fructose 6-phosphate => D-Glucosamine 6-phosphate. Reaction R00768 (MSBR3_2498), as in step 1 of reaction sequence 1.
2) D-Glucosamine 6-phosphate <=> alpha-D-Glucosamine 1-phosphate. Reaction R02060 (MSBR3_2499), as in step 2 of reaction sequence 1.
3) alpha-D-Glucosamine 1-phosphate => N-Acetyl-alpha-D-glucosamine 1-phosphate. Reaction R05332 (MSBR3_2500), as in step 3 of reaction sequence 1.
4) N-Acetyl-alpha-D-glucosamine 1-phosphate => UDP-N-acetyl-alpha-D-glucosamine. Reaction R00416 (MSBR3_2500), as in step 4 of reaction sequence 1.
5) UDP-N-acetyl-alpha-D-glucosamine => UDP-N-acetyl-3-(1-carboxyvinyl)-D-glucosamine. Phosphoenolpyruvate + UDP-N-acetyl-alpha-D-glucosamine <=> UDP-N-acetyl-3-(1-carboxyvinyl)-D-glucosamine + Orthophosphate (R00660, EC 2.5.1.7). Catalysed by UDP-N-acetylglucosamine 1-carboxyvinyltransferase: MSBR3_1624.
6) UDP-N-acetyl-3-(1-carboxyvinyl)-D-glucosamine => UDP-N-acetylmuramate. UDP-N-acetylmuramate + NAD+ <=> UDP-N-acetyl-3-(1-carboxyvinyl)-D-glucosamine + NADH + H+ (R03191, EC 1.3.1.98). Catalysed by UDP-N-acetylmuramate dehydrogenase: MSBR3_1623. Alternatively: UDP-N-acetylmuramate + NADP+ <=> UDP-N-acetyl-3-(1-carboxyvinyl)-D-glucosamine + NADPH + H+ (R03192, EC 1.3.1.98). Catalysed by UDP-N-acetylmuramate dehydrogenase: MSBR3_1623.

[Reaction sequence 4 (genes listed for only part of it)]
1) D-Fructose 6-phosphate => D-Glucosamine 6-phosphate. Reaction R00768 (MSBR3_2498), as in step 1 of reaction sequence 1.
2) D-Glucosamine 6-phosphate <=> D-Galactosamine 6-phosphate. Reaction R12220. No gene is listed for this step.
3) D-Galactosamine 6-phosphate <=> alpha-D-Galactosamine 1-phosphate. Reaction R12221. No gene is listed for this step.
4) alpha-D-Galactosamine 1-phosphate => N-Acetyl-alpha-D-galactosamine 1-phosphate. Acetyl-CoA + alpha-D-Galactosamine 1-phosphate <=> CoA + N-Acetyl-alpha-D-galactosamine 1-phosphate (R12242, EC 2.3.1.276). Catalysed by UDP-N-acetylglucosamine diphosphorylase / glucose-1-phosphate thymidylyltransferase / UDP-N-acetylgalactosamine diphosphorylase / glucosamine-1-phosphate N-acetyltransferase / galactosamine-1-phosphate N-acetyltransferase: MSBR3_2500.
5) N-Acetyl-alpha-D-galactosamine 1-phosphate <=> UDP-N-acetyl-D-galactosamine. UTP + N-Acetyl-alpha-D-galactosamine 1-phosphate <=> Diphosphate + UDP-N-acetyl-D-galactosamine (R10183, EC 2.7.7.83). Catalysed by UDP-N-acetylglucosamine diphosphorylase / glucose-1-phosphate thymidylyltransferase / UDP-N-acetylgalactosamine diphosphorylase / glucosamine-1-phosphate N-acetyltransferase / galactosamine-1-phosphate N-acetyltransferase: MSBR3_2500.

[Reaction sequence 5 (genes listed for only part of it)]
1) alpha-D-Glucose => alpha-D-Glucose 6-phosphate. Reaction R01786 or R02189. No gene is listed for this step.
2) alpha-D-Glucose 6-phosphate <=> D-Glucose 1-phosphate. D-Glucose 1-phosphate <=> alpha-D-Glucose 6-phosphate (R00959, EC 5.4.2.2). Catalysed by phosphomannomutase / phosphoglucomutase: MSBR3_2120.
3) D-Glucose 1-phosphate <=> UDP-glucose. UTP + D-Glucose 1-phosphate <=> Diphosphate + UDP-glucose (R00289, EC 2.7.7.9). Catalysed by UTP--glucose-1-phosphate uridylyltransferase: MSBR3_3326, MSBR3_0266.

[Further reactions]
UDP-glucose => UDP-glucuronate. UDP-glucose + H2O + 2 NAD+ <=> UDP-glucuronate + 2 NADH + 2 H+ (R00286, EC 1.1.1.22). Catalysed by UDPglucose 6-dehydrogenase: MSBR3_3325.
alpha-D-Galactose 1-phosphate <=> UDP-alpha-D-galactose. UDP-glucose + alpha-D-Galactose 1-phosphate <=> D-Glucose 1-phosphate + UDP-alpha-D-galactose (R00955, EC 2.7.7.12). Catalysed by UDPglucose--hexose-1-phosphate uridylyltransferase: MSBR3_2809.
UDP-glucose <=> UDP-alpha-D-galactose (R00291, EC 5.1.3.2). Catalysed by UDP-glucose 4-epimerase: MSBR3_1602, MSBR3_1611, MSBR3_1625, MSBR3_3327, MSBR3_3349.
UDP-N-acetyl-alpha-D-glucosamine <=> UDP-N-acetyl-D-galactosamine (R00418, EC 5.1.3.7). Catalysed by UDP-N-acetylglucosamine/UDP-N-acetyl-alpha-D-glucosaminouronate 4-epimerase: MSBR3_1625.
alpha-D-Glucose 6-phosphate <=> beta-D-Fructose 6-phosphate (R02740, EC 5.3.1.9). Catalysed by glucose-6-phosphate isomerase, archaeal: MSBR3_1758.
alpha-D-Glucose 6-phosphate <=> D-Fructose 6-phosphate (R13199, EC 5.3.1.9). Catalysed by glucose-6-phosphate isomerase, archaeal: MSBR3_1758.
D-Glucose 1-phosphate => dTDP-glucose. dTTP + D-Glucose 1-phosphate <=> Diphosphate + dTDP-glucose (R02328, EC 2.7.7.24). Catalysed by UDP-N-acetylglucosamine diphosphorylase / glucose-1-phosphate thymidylyltransferase / UDP-N-acetylgalactosamine diphosphorylase / glucosamine-1-phosphate N-acetyltransferase / galactosamine-1-phosphate N-acetyltransferase: MSBR3_2500.
GDP-L-fucose <=> GDP-4-dehydro-6-deoxy-D-mannose. GDP-L-fucose + NADP+ <=> GDP-4-dehydro-6-deoxy-D-mannose + NADPH + H+ (R05692, EC 1.1.1.271). Catalysed by GDP-L-fucose synthase: MSBR3_1609, MSBR3_2746.
D-Fructose => D-Fructose 6-phosphate. ATP + D-Fructose <=> ADP + D-Fructose 6-phosphate (R00760, EC 2.7.1.4). Catalysed by fructokinase: MSBR3_0366.

[Other genes on the map]
MSBR3_3344: UDP-glucose dehydrogenase [K02472; EC 1.1.1.336]
MSBR3_1166: UDP-N-acetylglucosamine 2-epimerase [K13019; EC 5.1.3.23]
MSBR3_1605: UDP-N-acetylglucosamine 2-epimerase [K13019; EC 5.1.3.23]

The pathway described above: Amino sugar and nucleotide sugar metabolism - Methanosarcina barkeri 3
KEGG pathway mbak00520
Class: Metabolism > Glycan biosynthesis and metabolism

[Modules complete in this genome]
UDP-GlcNAc biosynthesis, prokaryotes, Fru-6P => UDP-GlcNAc (M00909)
GDP-D-Rha4N biosynthesis, Fru-6P => GDP-D-Rha4N (M01006)
GDP-Man biosynthesis, Fru-6P => GDP-Man (M01000)
